28132.5 (emmamglass/Bacterial_Pathogens_GENRE_Database): Drug metabolism - other enzymes
Organism: Prevotella melaninogenica
9 reactions and 10 genes.
The model file names no subsystems; reactions are grouped by the subsystem or pathway that their identifiers have in BiGG, VMH, KEGG or MetaCyc, so a group may be only a fragment of its pathway.
Identifiers like pmz:HMPREF0659_A6645 are KEGG genes, often of other species, which seem to stand in for this genome's matching genes.

- 5-FU + Ribose 1-phosphate => 5-Fluorouridine + Phosphate in the cytosol. 5-fluorouridine:phosphate alpha-D-ribosyltransferase (EC 2.4.2.3), encoded by pmz:HMPREF0659_A6645.
- ATP + 5-Fluorouridine <=> 5-Fluorouridine monophosphate + ADP + H+ in the cytosol. ATP:5-fluorouridine 5'-phosphotransferase (EC 2.7.1.48), encoded by pmz:HMPREF0659_A6356 or pfus:ADJ77_10830.
- 6-Methylmercaptopurine + PRPP <=> 6-Methylthioinosine-5'-monophosphate + PPi + H+ in the cytosol. 6-Methylthiopurine 5'-Monophosphate Ribonucleotide:Diphosphate Phospho-D-Ribosyltransferase (EC 2.4.2.8), encoded by pmz:HMPREF0659_A5381.
- Mercaptopurine + PRPP <=> 6-Thioinosine 5'-monophosphate + PPi + H+ in the cytosol. 6-Thioinosine 5'-Monophosphate:Diphosphate Phospho-D-Ribosyltransferase (EC 2.4.2.8), encoded by pmz:HMPREF0659_A5381.
- H2O + NAD + 6-Thioinosine 5'-monophosphate <=> 6-Thioxanthine 5'-monophosphate + NADH + H+ in the cytosol. 6-thioinosine 5'-monophosphate:NAD+ oxidoreductase (EC 1.1.1.205), encoded by trl:A3L10_09765 or pmz:HMPREF0659_A6175.
- H2O + ATP + L-Glutamine + 6-Thioxanthine 5'-monophosphate <=> 6-Thioguanosine monophosphate + PPi + AMP + L-Glutamate + 3 H+ in the cytosol. 6-Thioxanthine 5'-Monophosphate:L-Glutamine Amido-Ligase (Amp-Forming) (EC 6.3.5.2), encoded by pmz:HMPREF0659_A5937.
- Thioguanine + PRPP <=> PPi + H+ + 6-Thioguanosine monophosphate in the cytosol. 6-Thioguanosine Monophosphate:Diphosphate Phospho-D-Ribosyltransferase (EC 2.4.2.8), encoded by pmz:HMPREF0659_A5381.
- 5'-Deoxy-5-fluorocytidine + H2O + H+ <=> Doxifluridine + NH3 in the cytosol. 5'-deoxy-5-fluorocytidine aminohydrolase (EC 3.5.4.5), encoded by dau:Daud_2046 or pje:CRM71_08020.
- Floxuridine + ATP <=> 5-Fluorodeoxyuridine monophosphate + ADP + H+ in the cytosol. ATP:5-fluorodeoxyuridine 5'-phosphotransferase (EC 2.7.1.21), encoded by pmz:HMPREF0659_A5428.

Genes: trl:A3L10_09765, pmz:HMPREF0659_A6175, pmz:HMPREF0659_A5937, pmz:HMPREF0659_A6645, pmz:HMPREF0659_A6356, pfus:ADJ77_10830, pmz:HMPREF0659_A5381, dau:Daud_2046, pje:CRM71_08020, pmz:HMPREF0659_A5428